Path2Models BMID000000142054: Riboflavin metabolism
Organism: Lactobacillus casei (strain LC2W)
3 reactions and 1 gene.
The model assigns no subsystems; reactions are grouped by the KEGG pathway of their KEGG reaction, so a group may be only a fragment of its pathway. Arrows are two-way because the pipeline did not curate directions.

1. ATP:FMN adenylyltransferase (MNXR55426_i), EC 2.7.7.2
   H(+) + ATP + flavin mononucleotide <-> diphosphate(3-) + FAD  (intracellular)
   Genes: LC2W_1736

2. ATP:riboflavin 5'-phosphotransferase (MNXR55877_i), EC 2.7.1.26
   H(+) + flavin mononucleotide + ADP <-> riboflavin + ATP  (intracellular)
   Genes: LC2W_1736

3. CTP:riboflavin 5'-phosphotransferase (MNXR57281_i), EC 2.7.1.161
   H(+) + CDP + flavin mononucleotide <-> riboflavin + CTP(3-)  (intracellular)
   Genes: LC2W_1736